AGORA2 Escherichia coli KTE154: Histidine metabolism
Organism: Escherichia coli KTE154
16 reactions and 17 genes.

1. ATP phosphoribosyltransferase, EC 2.4.2.17
   ATP + 5-Phospho-alpha-D-ribose 1-diphosphate -> Diphosphate + 1-(5-Phosphoribosyl)-ATP  (cytosol)
   Genes: 1182728.3.38_1.peg

2. phosphoribosyl-ATP pyrophosphatase, EC 3.6.1.31
   H2O + 1-(5-Phosphoribosyl)-ATP -> H+ + Diphosphate + 1-(5-Phosphoribosyl)-AMP  (cytosol)
   Genes: 1182728.3.45_5_4.peg

3. phosphoribosyl-AMP cyclohydrolase, EC 3.5.4.19
   H2O + 1-(5-Phosphoribosyl)-AMP -> 1-(5-Phosphoribosyl)-5-[(5-phosphoribosylamino)methylideneamino]imidazole-4-carboxamide  (cytosol)
   Genes: 1182728.3.45_5_4.peg

4. 1-(5-phosphoribosyl)-5-[(5-phosphoribosylamino)methylideneamino)imidazole-4-carboxamide isomerase, EC 5.3.1.16
   1-(5-Phosphoribosyl)-5-[(5-phosphoribosylamino)methylideneamino]imidazole-4-carboxamide <-> 5-[(5-phospho-1-deoxyribulos-1-ylamino)methylideneamino]-1-(5-phosphoribosyl)imidazole-4-carboxamide  (cytosol)
   Genes: 1182728.3.43_6.peg

5. Imidazole-glycerol-3-phosphate synthase, EC 2.4.2.-
   L-glutamine + 5-[(5-phospho-1-deoxyribulos-1-ylamino)methylideneamino]-1-(5-phosphoribosyl)imidazole-4-carboxamide -> 5-Amino-1-(5-Phospho-D-ribosyl)imidazole-4-carboxamide + D-erythro-1-(Imidazol-4-yl)glycerol 3-phosphate + L-glutamate + H+  (cytosol)
   Genes: 1182728.3.42_7.peg

6. imidazoleglycerol-phosphate dehydratase, EC 4.2.1.19
   D-erythro-1-(Imidazol-4-yl)glycerol 3-phosphate -> H2O + 3-(Imidazol-4-yl)-2-oxopropyl phosphate  (cytosol)
   Genes: 1182728.3.41_11_8.peg

7. Histidinol-phosphate aminotransferase (EC 2.6.1.9)
   2-Oxoglutarate + L-Histidinol phosphate <-> L-glutamate + 3-(Imidazol-4-yl)-2-oxopropyl phosphate  (cytosol)
   Genes: 1182728.3.40_9.peg

8. formimidoylglutamase, EC 3.5.3.8
   N-Formimidoyl-L-glutamate + H2O + H+ -> Formamide + L-glutamate  (cytosol)
   Genes: A317_RS10695

9. histidinol-phosphatase, EC 3.1.3.15
   H2O + L-Histidinol phosphate -> L-Histidinol + phosphate  (cytosol)
   Genes: 1182728.3.41_11_8.peg

10. histidinol dehydrogenase, EC 1.1.1.23
   H2O + L-Histidinol + 2 NAD+ -> 3 H+ + L-histidine + 2 NADH  (cytosol)
   Genes: 1182728.3.39_15.peg

11. Histidine Decarboxylase, EC 4.1.1.22, 4.1.1.28
   H+ + L-histidine -> CO2 + Histamine  (cytosol)
   Genes: A317_RS10450 or WP_001005579.1

12. L-histidinol:NAD+ oxidoreductase
   L-Histidinol + NAD+ <-> H+ + L-Histidinal + NADH  (cytosol)
   Genes: (WP_001499066.1 or A317_RS00195) or (A317_RS00195 or WP_001499066.1)

13. L-histidinal:NAD+ oxidoreductase
   H2O + L-Histidinal + NAD+ -> 2 H+ + L-histidine + NADH  (cytosol)
   Genes: (WP_001499066.1 or A317_RS00195) or (WP_001499066.1 or A317_RS00195)

14. Imidazole Acetaldeyde Dehydrogenase, EC 1.2.1.3
   H2O + imidazole-4-acetaldehyde + NAD+ -> 2 H+ + imidazol-4-ylacetate + NADH  (cytosol)
   Genes: WP_000153502.1 or WP_001619408.1 or WP_000183980.1

15. iad[c] amidohydrolase, EC 3.5.1.4
   H2O + Indole-3-acetamide -> indole-3-acetate + Ammonium  (cytosol)
   Genes: A317_RS14435

16. N-Formyl-L-aspartate amidohydrolase
   H2O + N-Formyl-L-aspartate <-> L-aspartate + Formate  (cytosol)
   Genes: A317_RS22680